metannogen (qiqiguana/candor): Pyrimidine metabolism
Organism: an organism or community that the file does not name
81 reactions.
The model file names no subsystems; reactions are grouped by the subsystem or pathway that their identifiers have in BiGG, VMH, KEGG or MetaCyc, so a group may be only a fragment of its pathway.

reaction | equation | compartment | EC | gene rule | PMID
Cytidine 5' monophosphate phosphohydrolase | CMP + H2O => Cytidine + Orthophosphate | cytosol | - | - | -
Cytidine_aminohydrolase | Cytidine + H2O <=> Uridine + NH3 | cytosol | - | - | -
ATP:uridine 5' phosphotransferase | ATP + Uridine <=> ADP + UMP | cytosol | - | - | -
ATP:UMP_phosphotransferase | ATP + UMP <=> ADP + UDP | cytosol | - | - | -
orotidine 5' phosphate carboxy lyase UMP forming | Orotidine 5' phosphate <=> CO2 + UMP | cytosol | - | - | -
dUTP:uridine 5' phosphotransferase | Uridine + dUTP <=> dUDP + UMP | cytosol | - | - | -
ATP:dUDP_phosphotransferase | ATP + dUDP <=> ADP + dUTP | cytosol | - | - | -
dUTP_nucleotidohydrolase | H2O + dUTP => dUMP + Diphosphate | cytosol | - | - | -
dCMP_aminohydrolase | dCMP + H2O <=> dUMP + NH3 | cytosol | - | - | -
ATP:deoxyuridine 5' phosphotransferase | ATP + Deoxyuridine <=> ADP + dUMP | cytosol | - | - | -
5,10 Methylenetetrahydrofolate:dUMP C methyltransferase | dUMP + 5,10_Methylenetetrahydrofolate <=> Dihydrofolate + dTMP | cytosol | - | - | -
Thymidylate 5' phosphohydrolase | dTMP + H2O => Thymidine + Orthophosphate | cytosol | - | - | -
ATP:thymidine 5' phosphotransferase | ATP + Thymidine => ADP + dTMP | cytosol | - | - | -
ATP:dTMP_phosphotransferase | ATP + dTMP <=> ADP + dTDP | cytosol | - | - | -
ATP:dTDP_phosphotransferase | ATP + dTDP <=> ADP + dTTP | cytosol | - | - | -
thymidine:phosphate deoxy alpha D ribosyltransferase | Thymidine + Orthophosphate <=> Thymine + 2 Deoxy D ribose 1 phosphate | cytosol | - | - | -
deoxyuridine:orthophosphate 2 deoxy D ribosyltransferase;deoxyuridine:orthophosphate ribosyltransferase | Orthophosphate + Deoxyuridine <=> Uracil + 2 Deoxy D ribose 1 phosphate | cytosol | - | - | -
5,6 Dihydrouracil:NAD+ oxidoreductase | 5,6_Dihydrouracil + NAD+ <=> Uracil + NADH + H+ | cytosol | - | - | -
5,6 Dihydrouracil:NADP+ oxidoreductase | 5,6_Dihydrouracil + NADP+ <=> Uracil + NADPH + H+ | cytosol | - | - | -
Uridine:phosphate alpha D ribosyltransferase | Uridine + Orthophosphate <=> Uracil + alpha D Ribose 1 phosphate | cytosol | - | - | -
dUTP:cytidine 5' phosphotransferase | Cytidine + dUTP <=> dUDP + CMP | cytosol | - | - | -
ATP:cytidine 5' phosphotransferase | ATP + Cytidine => ADP + CMP | cytosol | - | - | -
Cytidine 5' monophosphate phosphohydrolase | CMP + H2O => Cytidine + Orthophosphate | outside the cell | - | - | -
Cytidine 5' monophosphate phosphohydrolase | CMP + H2O => Cytidine + Orthophosphate | lysosome | - | - | -
hydrogen carbonate:L glutamine amido ligase ADP forming, carbamate phosphorylating | 2 ATP + L_Glutamine + H2O + HCO3 => 2 ADP + Orthophosphate + L_Glutamate + Carbamoyl_phosphate | cytosol | - | - | -
carbamoyl phosphate:L aspartate carbamoyltransferase | Carbamoyl_phosphate + L_Aspartate <=> Orthophosphate + N Carbamoyl L aspartate | cytosol | - | - | -
S dihydroorotate amidohydrolase | H2O + S Dihydroorotate <=> N Carbamoyl L aspartate | cytosol | - | - | -
2' Deoxycytidine 5' monophosphate phosphohydrolase | dCMP + H2O => Deoxycytidine + Orthophosphate | lysosome | - | - | -
Thymidylate 5' phosphohydrolase | dTMP + H2O => Thymidine + Orthophosphate | lysosome | - | - | -
5,6 Dihydrouracil amidohydrolase | 5,6_Dihydrouracil + H2O <=> 3_Ureidopropionate | cytosol | - | - | -
N Carbamoyl beta alanine amidohydrolase | H2O + 3_Ureidopropionate <=> beta_Alanine + CO2 + NH3 | cytosol | - | - | -
5,6 Dihydrothymine amidohydrolase | 5,6_Dihydrothymine + H2O <=> 3_Ureidoisobutyrate | cytosol | - | - | -
3 Ureidoisobutyrate amidohydrolase | 3_Ureidoisobutyrate + H2O <=> R 3 Amino 2 methylpropanoate + CO2 + NH3 | cytosol | - | - | -
UDP_phosphohydrolase | UDP + H2O <=> Orthophosphate + UMP | outside the cell | - | - | -
UDP glucose glucophosphohydrolase | UDP_glucose + H2O <=> D Glucose 1 phosphate + UMP | outside the cell | - | - | -
Uridine triphosphate pyrophosphohydrolase | UTP + H2O <=> Diphosphate + UMP | outside the cell | - | - | -
UDP_phosphohydrolase | UDP + H2O <=> Orthophosphate + UMP | lysosome | - | - | -
UDP glucose glucophosphohydrolase | UDP_glucose + H2O <=> D Glucose 1 phosphate + UMP | lysosome | - | - | -
UDP_phosphohydrolase | UDP + H2O <=> Orthophosphate + UMP | microsome | - | - | -
CTP_phosphohydrolase | H2O + CTP <=> CDP + Orthophosphate | outside the cell | - | - | -
CDP_phosphohydrolase | CDP + H2O <=> CMP + Orthophosphate | outside the cell | - | - | -
UTP_phosphohydrolase | UTP + H2O <=> UDP + Orthophosphate | outside the cell | - | - | -
dTTP_nucleotidohydrolase | dTTP + H2O <=> dTDP + Orthophosphate | outside the cell | - | - | -
dTDP_phosphohydrolase | dTDP + H2O <=> dTMP + Orthophosphate | outside the cell | - | - | -
ATP:UDP_phosphotransferase | ATP + UDP <=> ADP + UTP | cytosol | - | - | -
UTP:L glutamine amido ligase ADP forming | ATP + UTP + L_Glutamine + H2O => ADP + Orthophosphate + L_Glutamate + CTP | cytosol | - | - | -
ATP:CDP_phosphotransferase | ATP + CDP <=> ADP + CTP | cytosol | - | - | -
UTP:ammonia ligase ADP forming | ATP + UTP + NH3 => ADP + Orthophosphate + CTP | cytosol | - | - | -
ATP:UDP_phosphotransferase | ATP + UDP <=> ADP + UTP | mitochondrium | - | - | -
ATP:CMP_phosphotransferase | ATP + CMP <=> ADP + CDP | cytosol | - | - | -
ATP:CMP_phosphotransferase | ATP + CMP <=> ADP + CDP | mitochondrium | - | - | -
2' Deoxyuridine 5' diphosphate:oxidized thioredoxin 2' oxidoreductase | dCDP + Thioredoxin_disulfide + H2O <=> Thioredoxin + CDP | mitochondrium | - | - | -
ATP:CDP_phosphotransferase | ATP + CDP <=> ADP + CTP | mitochondrium | - | - | -
2' Deoxyuridine 5' diphosphate:oxidized thioredoxin 2' oxidoreductase | dADP + Thioredoxin_disulfide + H2O <=> Thioredoxin + ADP | mitochondrium | - | - | -
2' Deoxyuridine 5' diphosphate:oxidized thioredoxin 2' oxidoreductase | dGDP + Thioredoxin_disulfide + H2O <=> Thioredoxin + GDP | mitochondrium | - | - | -
2' Deoxyuridine 5' diphosphate:oxidized thioredoxin 2' oxidoreductase | dUDP + Thioredoxin_disulfide + H2O <=> Thioredoxin + UDP | mitochondrium | - | - | -
NADPH:oxidized thioredoxin oxidoreductase | Thioredoxin + NADP+ <=> Thioredoxin_disulfide + NADPH + H+ | mitochondrium | - | - | -
ATP:UMP_phosphotransferase | ATP + UMP <=> ADP + UDP | mitochondrium | - | - | -
ATP:dTDP_phosphotransferase | ATP + dTDP <=> ADP + dTTP | mitochondrium | - | - | -
ATP:cytidine 5' phosphotransferase | ATP + Cytidine => ADP + CMP | mitochondrium | - | - | -
ATP:deoxyuridine 5' phosphotransferase | ATP + Deoxyuridine <=> ADP + dUMP | mitochondrium | - | - | -
ATP:dUMP_phosphotransferase | ATP + dUMP <=> ADP + dUDP | mitochondrium | - | - | -
ATP:dUDP_phosphotransferase | ATP + dUDP <=> ADP + dUTP | mitochondrium | - | - | -
dUTP_nucleotidohydrolase | H2O + dUTP => dUMP + Diphosphate | mitochondrium | - | - | -
ATP:dCDP_phosphotransferase | ATP + dCDP <=> ADP + dCTP | mitochondrium | - | - | -
ATP:deoxycitidine 5' phosphotransferase | ATP + Deoxycytidine => ADP + dCMP | mitochondrium | - | - | -
5,6 Dihydrouracil:NAD+ oxidoreductase | 5,6_Dihydrouracil + NAD+ <=> Uracil + NADH + H+ | mitochondrium | - | - | -
deoxyuridine:orthophosphate 2 deoxy D ribosyltransferase;deoxyuridine:orthophosphate ribosyltransferase | Orthophosphate + Deoxyuridine <=> Uracil + 2 Deoxy D ribose 1 phosphate | mitochondrium | - | - | -
5,6 Dihydrothymine:NAD+ oxidoreductase | 5,6_Dihydrothymine + NAD+ => Thymine + NADH + H+ | cytosol | - | - | -
5,6 Dihydrothymine:NAD+ oxidoreductase | 5,6_Dihydrothymine + NAD+ => Thymine + NADH + H+ | mitochondrium | - | - | -
5,6 Dihydrothymine:NADP+ oxidoreductase | 5,6_Dihydrothymine + NADP+ => Thymine + NADPH + H+ | cytosol | - | - | -
NADPH:oxidized thioredoxin oxidoreductase | Thioredoxin + NADP+ <=> Oxidized thioredoxin + NADPH + H+ | cytosol | - | - | -
Orotidine 5' phosphate:diphosphate phospho alpha D ribosyl transferase | Diphosphate + Orotidine 5' phosphate <=> Orotate + 5 Phospho alpha D ribose 1 diphosphate | cytosol | - | - | -
S dihydroorotate:NAD+ oxidoreductase | Ubiquinone [mitochondrium] + S Dihydroorotate [cytosol] <=> Orotate [cytosol] + Ubiquinol [mitochondrium] | several | - | - | -
2' Deoxycytidine 5' monophosphate phosphohydrolase | dCMP + H2O => Deoxycytidine + Orthophosphate | cytosol | - | - | -
ATP:deoxycitidine 5' phosphotransferase | ATP + Deoxycytidine => ADP + dCMP | cytosol | - | - | -
ATP:dCMP_phosphotransferase | ATP + dCMP <=> ADP + dCDP | cytosol | - | - | -
dCDP_nucleotidohydrolase | dCDP + H2O => dCMP + Orthophosphate | cytosol | - | - | -
ATP:dCDP_phosphotransferase | ATP + dCDP <=> ADP + dCTP | cytosol | - | - | -
Thymidylate 5' phosphohydrolase | dTMP + H2O => Thymidine + Orthophosphate | mitochondrium | - | - | -
ATP:thymidine 5' phosphotransferase | ATP + Thymidine => ADP + dTMP | mitochondrium | - | - | -